Tyrosine metabolism in Mycobacterium indicus pranii MTCC 9506
Subsystem of Path2Models BMID000000142069, a genome-scale metabolic model of Mycobacterium indicus pranii MTCC 9506. It holds 20 reactions and 16 genes.
The model assigns no subsystems; reactions are grouped by the KEGG pathway of their KEGG reaction, so a group may be only a fragment of its pathway. Arrows are two-way because the pipeline did not curate directions.

- 2 H(+) + succinate(2-) + NADPH <=> 4-oxobutanoate + H2O + NADP(+) in the intracellular. Succinate-semialdehyde:NADP+ oxidoreductase (EC 1.2.1.16, 1.2.1.79), encoded by MIP_04108 or MIP_07331.
- 2 H(+) + NADH(2-) + succinate(2-) <=> 4-oxobutanoate + H2O + NAD(+) in the intracellular. Succinate-semialdehyde:NAD+ oxidoreductase (EC 1.2.1.16, 1.2.1.24), encoded by MIP_04108 or MIP_07331.
- 3,4-dihydroxyphenylethyleneglycol + NAD(+) <=> H(+) + NADH(2-) + 3,4-dihydroxymandelaldehyde in the intracellular. 3,4-dihydroxyphenylethyleneglycol:NAD+ oxidoreductase (EC 1.1.1.1), encoded by MIP_00282 or MIP_01078 or MIP_02629 or MIP_03973 or MIP_07632.
- H(+) + H2O + dioxygen + noradrenaline <=> H(+) + NH4(+) + 3,4-dihydroxymandelaldehyde + hydrogen peroxide in the intracellular. 4-[(1R)-2-Amino-1-hydroxyethyl]-1,2-benzenediol:oxygen oxidoreductase(deaminating)(flavin-containing) (EC 1.4.3.4), encoded by MIP_01858 or MIP_03480 or MIP_05903.
- H2O + R-adrenaline + dioxygen <=> 3,4-dihydroxymandelaldehyde + hydrogen peroxide + methylammonium in the intracellular. 4-[(1R)-1-Hydroxy-2-(methylamino)ethyl]-1,2-benzenediol:oxygen oxidoreductase(deaminating)(flavin-containing) (EC 1.4.3.4), encoded by MIP_01858 or MIP_03480 or MIP_05903.
- H(+) + H2O + dioxygen + Metanephrine <=> H(+) + 3-methoxy-4-hydroxyphenylglycolaldehyde + hydrogen peroxide + methylammonium in the intracellular. L-Metanephrine:oxygen oxidoreductase (deaminating) (flavin-containing) (EC 1.4.3.4), encoded by MIP_01858 or MIP_03480 or MIP_05903.
- H2O + dioxygen + L-Normetanephrine <=> NH4(+) + 3-methoxy-4-hydroxyphenylglycolaldehyde + hydrogen peroxide in the intracellular. L-Normetanephrine:oxygen oxidoreductase (deaminating) (copper-containing) (EC 1.4.3.4), encoded by MIP_01858 or MIP_03480 or MIP_05903.
- H2O + dopamine + dioxygen <=> 3,4-dihydroxyphenylacetaldehyde + NH4(+) + hydrogen peroxide in the intracellular. 4-(2-Aminoethyl)-1,2-benzenediol:oxygen oxidoreductase(deaminating)(flavin-containing) (EC 1.4.3.21, 1.4.3.4, 1.4.3.6, 1.4.9.2), encoded by MIP_01858 or MIP_03480 or MIP_05903.
- H2O + 3-methoxytyramine + dioxygen <=> NH4(+) + hydrogen peroxide + (4-hydroxy-3-methoxyphenyl)acetaldehyde in the intracellular. 3-Methoxytyramine:oxygen oxidoreductase (deaminating) (copper-containing) (EC 1.4.3.4), encoded by MIP_01858 or MIP_03480 or MIP_05903.
- H2O + dioxygen + tyramine <=> NH4(+) + hydrogen peroxide + (4-hydroxyphenyl)acetaldehyde in the intracellular. Tyramine:oxygen oxidoreductase(deaminating)(flavin-containing) (EC 1.4.3.21, 1.4.3.22, 1.4.3.4, 1.4.3.6, 1.4.9.2), encoded by MIP_01858 or MIP_03480 or MIP_05903.
- H(+) + H2O + dioxygen + L-tyrosine zwitterion <=> H(+) + NH4(+) + 3-(4-hydroxyphenyl)pyruvate + hydrogen peroxide in the intracellular. L-Tyrosine:oxygen oxidoreductase (deaminating) (EC 1.4.3.2), encoded by MIP_00594 or MIP_03104 or MIP_04473 or MIP_06475.
- 2-oxoglutarate + L-tyrosine zwitterion <=> 3-(4-hydroxyphenyl)pyruvate + L-glutamate in the intracellular. L-tyrosine:2-oxoglutarate aminotransferase (EC 2.6.1.1, 2.6.1.5, 2.6.1.57, 2.6.1.9), encoded by MIP_00594 or MIP_03104 or MIP_04473 or MIP_06475.
- pyruvate + L-tyrosine zwitterion <=> 3-(4-hydroxyphenyl)pyruvate + L-alanine zwitterion in the intracellular. L-tyrosine:pyruvate aminotransferase (EC 2.6.1.58), encoded by MIP_00594 or MIP_03104 or MIP_04473 or MIP_06475.
- 2 H(+) + S-adenosyl-L-homocysteine + L-Normetanephrine <=> H(+) + S-adenosyl-L-methionine + noradrenaline in the intracellular. S-Adenosyl-L-methionine:catechol O-methyltransferase (EC 2.1.1.6), encoded by MIP_04282.
- 2 H(+) + S-adenosyl-L-homocysteine + Metanephrine <=> H(+) + S-adenosyl-L-methionine + R-adrenaline in the intracellular. S-Adenosyl-L-methionine:catechol O-methyltransferase (EC 2.1.1.6), encoded by MIP_04282.
- 2 H(+) + S-adenosyl-L-homocysteine + vanillylmandelate <=> H(+) + S-adenosyl-L-methionine + 3,4-dihydroxymandelate in the intracellular. S-Adenosyl-L-methionine:catechol O-methyltransferase (EC 2.1.1.6), encoded by MIP_04282.
- H(+) + S-adenosyl-L-homocysteine + 3-methoxy-4-hydroxyphenylglycol <=> S-adenosyl-L-methionine + 3,4-dihydroxyphenylethyleneglycol in the intracellular. S-Adenosyl-L-methionine:catechol O-methyltransferase (EC 2.1.1.6), encoded by MIP_04282.
- H(+) + S-adenosyl-L-homocysteine + homovanillate <=> S-adenosyl-L-methionine + (3,4-dihydroxyphenyl)acetate in the intracellular. S-Adenosyl-L-methionine:catechol O-methyltransferase (EC 2.1.1.6), encoded by MIP_04282.
- H(+) + S-adenosyl-L-homocysteine + 3-methoxytyramine <=> S-adenosyl-L-methionine + dopamine in the intracellular. S-Adenosyl-L-methionine:catechol O-methyltransferase (EC 2.1.1.6), encoded by MIP_04282.
- H(+) + 4-maleylacetoacetate <=> homogentisate + dioxygen in the intracellular. Homogentisate:oxygen 1,2-oxidoreductase (decyclizing) (EC 1.13.11.5), encoded by MIP_05858.